Fatty acid biosynthesis in Acinetobacter baumannii D1279779
Subsystem of Path2Models BMID000000142394, a genome-scale metabolic model of Acinetobacter baumannii D1279779. It holds 43 reactions and 20 genes.
The model assigns no subsystems; reactions are grouped by the KEGG pathway of their KEGG reaction, so a group may be only a fragment of its pathway. Arrows are two-way because the pipeline did not curate directions.

reaction | equation | compartment | EC | gene rule | PMID
MNXR1839_i: R07765 | H(+) + NADH(2-) + (2E)-Octadecenoyl-[acp] <-> Octadecanoyl-[acyl-carrier protein] + NAD(+) | intracellular | 1.3.1.93 | ABD1_05040 | -
MNXR59480_i: Acyl-[acyl-carrier-protein],hydrogen-donor:oxygen oxidoreductase | Oleoyl-[acyl-carrier protein] + 2 H2O + an oxidized electron acceptor <-> Octadecanoyl-[acyl-carrier protein] + AH2 + dioxygen | intracellular | 1.14.19.2 | ABD1_28240 | -
MNXR1835_i: Hexadecanoyl-[acyl-carrier protein]:malonyl-CoA C-acyltransferase(decarboxylating, oxoacyl- and enoyl-reducing) | H(+) + NADH(2-) + trans-Hexadec-2-enoyl-[acp] <-> NAD(+) + palmitoyl-[acyl-carrier protein] | intracellular | 1.3.1.9, 2.3.1.86 | ABD1_05040 | -
MNXR36453_i: R07762 | CO(2) + 3-Oxostearoyl-[acp] + holo-[acyl-carrier protein] <-> carboxyacetyl-[acyl-carrier protein] + palmitoyl-[acyl-carrier protein] | intracellular | 2.3.1.179, 2.3.1.199, 2.3.1.41 | ABD1_04950 or ABD1_04920 or ABD1_08100 | -
MNXR1836_i: Hexadecanoyl-[acyl-carrier protein:malonyl-CoA C-acyltransferase(decarboxylating, oxoacyl- and enoyl-reducing and thioester-hydrolysing) | H(+) + trans-Hexadec-2-enoyl-[acp] + NADPH <-> NADP(+) + palmitoyl-[acyl-carrier protein] | intracellular | 1.3.1.10, 2.3.1.85 | ABD1_05040 | -
MNXR192_i: R07763 | H(+) + 3-Oxostearoyl-[acp] + NADPH <-> 3-Hydroxyoctadecanoyl-[acp] + NADP(+) | intracellular | 1.1.1.100 | ABD1_04940 or ABD1_07740 or ABD1_14110 or ABD1_18810 or ABD1_20570 | -
MNXR148_i: R07764 | H2O + (2E)-Octadecenoyl-[acp] <-> 3-Hydroxyoctadecanoyl-[acp] | intracellular | 4.2.1.134 | ABD1_19920 | -
MNXR190_i: (3R)-3-Hydroxypalmitoyl-[acyl-carrier-protein]:NADP+ oxidoreductase | H(+) + 3-oxopalmitoyl-[acyl-carrier protein] + NADPH <-> (3R)-3-Hydroxypalmitoyl-[acyl-carrier protein] + NADP(+) | intracellular | 1.1.1.100, 2.3.1.85, 2.3.1.86 | ABD1_04940 or ABD1_07740 or ABD1_14110 or ABD1_18810 or ABD1_20570 | -
MNXR146_i: (3R)-3-Hydroxypalmitoyl-[acyl-carrier-protein] hydro-lyase | H2O + trans-Hexadec-2-enoyl-[acp] <-> (3R)-3-Hydroxypalmitoyl-[acyl-carrier protein] | intracellular | 2.3.1.85, 2.3.1.86, 4.2.1.59, 4.2.1.61 | ABD1_19920 | -
MNXR188_i: (3R)-3-Hydroxytetradecanoyl-[acyl-carrier-protein]:NADP+ oxidoreductase | H(+) + 3-Oxotetradecanoyl-[acp] + NADPH <-> (3R)-3-Hydroxytetradecanoyl-[acyl-carrier protein] + NADP(+) | intracellular | 1.1.1.100, 2.3.1.85, 2.3.1.86 | ABD1_04940 or ABD1_07740 or ABD1_14110 or ABD1_18810 or ABD1_20570 | -
MNXR144_i: (3R)-3-Hydroxypalmitoyl-[acyl-carrier-protein] hydro-lyase | H2O + trans-Tetradec-2-enoyl-[acp] <-> (3R)-3-Hydroxytetradecanoyl-[acyl-carrier protein] | intracellular | 2.3.1.85, 2.3.1.86, 4.2.1.59, 4.2.1.61 | ABD1_19920 | -
MNXR186_i: (3R)-3-Hydroxydodecanoyl-[acyl-carrier-protein]:NADP+ oxidoreductase | H(+) + 3-Oxododecanoyl-[acp] + NADPH <-> (R)-3-Hydroxydodecanoyl-[acp] + NADP(+) | intracellular | 1.1.1.100, 2.3.1.85, 2.3.1.86 | ABD1_04940 or ABD1_07740 or ABD1_14110 or ABD1_18810 or ABD1_20570 | -
MNXR142_i: (3R)-3-Hydroxybutanoyl-[acyl-carrier-protein] hydro-lyase | H2O + trans-Dodec-2-enoyl-[acp] <-> (R)-3-Hydroxydodecanoyl-[acp] | intracellular | 2.3.1.85, 2.3.1.86, 4.2.1.58, 4.2.1.59, 4.2.1.60, 4.2.1.61 | ABD1_19920 | -
MNXR185_i: (3R)-3-Hydroxydecanoyl-[acyl-carrier-protein]:NADP+ oxidoreductase | H(+) + 3-Oxodecanoyl-[acp] + NADPH <-> (3R)-3-Hydroxydecanoyl-[acyl-carrier protein] + NADP(+) | intracellular | 1.1.1.100, 2.3.1.85, 2.3.1.86 | ABD1_04940 or ABD1_07740 or ABD1_14110 or ABD1_18810 or ABD1_20570 | -
MNXR141_i: (3R)-3-Hydroxybutanoyl-[acyl-carrier-protein] hydro-lyase | H2O + trans-Dec-2-enoyl-[acp] <-> (3R)-3-Hydroxydecanoyl-[acyl-carrier protein] | intracellular | 2.3.1.85, 2.3.1.86, 4.2.1.58, 4.2.1.59, 4.2.1.60, 4.2.1.61 | ABD1_19920 | -
MNXR196_i: (3R)-3-Hydroxyoctanoyl-[acyl-carrier-protein]:NADP+ oxidoreductase | H(+) + 3-Oxooctanoyl-[acp] + NADPH <-> (3R)-3-Hydroxyoctanoyl-[acyl-carrier protein] + NADP(+) | intracellular | 1.1.1.100, 2.3.1.85, 2.3.1.86 | ABD1_04940 or ABD1_07740 or ABD1_14110 or ABD1_18810 or ABD1_20570 | -
MNXR152_i: (3R)-3-Hydroxybutanoyl-[acyl-carrier-protein] hydro-lyase | H2O + trans-Oct-2-enoyl-[acp] <-> (3R)-3-Hydroxyoctanoyl-[acyl-carrier protein] | intracellular | 2.3.1.85, 2.3.1.86, 4.2.1.58, 4.2.1.59, 4.2.1.61 | ABD1_19920 | -
MNXR195_i: (3R)-3-Hydroxyhexanoyl-[acyl-carrier-protein]:NADP+ oxidoreductase | H(+) + 3-Oxohexanoyl-[acp] + NADPH <-> (R)-3-Hydroxyhexanoyl-[acp] + NADP(+) | intracellular | 1.1.1.100, 2.3.1.85, 2.3.1.86 | ABD1_04940 or ABD1_07740 or ABD1_14110 or ABD1_18810 or ABD1_20570 | -
MNXR151_i: (3R)-3-Hydroxybutanoyl-[acyl-carrier-protein] hydro-lyase | H2O + trans-Hex-2-enoyl-[acp] <-> (R)-3-Hydroxyhexanoyl-[acp] | intracellular | 2.3.1.85, 2.3.1.86, 4.2.1.58, 4.2.1.59 | ABD1_19920 | -
MNXR15709_i: (3R)-3-Hydroxybutanoyl-[acyl-carrier protein]:NADP+ oxidoreductase | H(+) + acetoacetyl-[acyl-carrier protein] + NADPH <-> NADP(+) + (3R)-3-Hydroxybutanoyl-[acyl-carrier protein] | intracellular | 1.1.1.100, 2.3.1.85, 2.3.1.86 | ABD1_04940 or ABD1_07740 or ABD1_14110 or ABD1_18810 or ABD1_20570 | -
MNXR7646_i: (3R)-3-Hydroxybutanoyl-[acyl-carrier-protein] hydro-lyase | H2O + But-2-enoyl-[acyl-carrier protein] <-> (3R)-3-Hydroxybutanoyl-[acyl-carrier protein] | intracellular | 4.2.1.58, 4.2.1.59 | ABD1_19920 | -
MNXR1832_i: Tetradecanoyl-[acyl-carrier protein]:malonyl-CoA C-acyltransferase(decarboxylating, oxoacyl- and enoyl-reducing and thioester-hydrolysing) | H(+) + trans-Tetradec-2-enoyl-[acp] + NADPH <-> NADP(+) + myristoyl-[acyl-carrier protein] | intracellular | 1.3.1.10, 2.3.1.85 | ABD1_05040 | -
MNXR36129_i: Tetradecanoyl-[acyl-carrier protein]:malonyl-[acyl-carrier-protein] C-acyltransferase (decarboxylating) | CO(2) + 3-oxopalmitoyl-[acyl-carrier protein] + holo-[acyl-carrier protein] <-> carboxyacetyl-[acyl-carrier protein] + myristoyl-[acyl-carrier protein] | intracellular | 2.3.1.179, 2.3.1.180, 2.3.1.41, 2.3.1.85, 2.3.1.86 | ABD1_04950 or ABD1_04920 or ABD1_08100 | -
MNXR54913_i: dodecanoyl-[acyl-carrier-protein]:malonyl-[acyl-carrier-protein] C-acyltransferase (decarboxylating) | CO(2) + 3-Oxotetradecanoyl-[acp] + holo-[acyl-carrier protein] <-> carboxyacetyl-[acyl-carrier protein] + a dodecanoyl-[acp] | intracellular | 2.3.1.179, 2.3.1.180, 2.3.1.41, 2.3.1.85, 2.3.1.86 | ABD1_04950 or ABD1_04920 or ABD1_08100 | -
MNXR55308_i: Dodecanoyl-[acyl-carrier protein]:malonyl-CoA C-acyltransferase(decarboxylating, oxoacyl- and enoyl-reducing) | H(+) + NADH(2-) + trans-Dodec-2-enoyl-[acp] <-> a dodecanoyl-[acp] + NAD(+) | intracellular | 1.3.1.9, 2.3.1.86 | ABD1_05040 | -
MNXR55309_i: Dodecanoyl-[acyl-carrier protein]: malonyl-CoA C-acyltransferase(decarboxylating, oxoacyl- and enoyl-reducing and thioester-hydrolysing) | H(+) + trans-Dodec-2-enoyl-[acp] + NADPH <-> NADP(+) + a dodecanoyl-[acp] | intracellular | 1.3.1.10, 2.3.1.85 | ABD1_05040 | -
MNXR1826_i: Decanoyl-[acyl-carrier protein]:malonyl-CoA C-acyltransferase(decarboxylating, oxoacyl- and enoyl-reducing and thioester-hydrolysing) | H(+) + trans-Dec-2-enoyl-[acp] + NADPH <-> decanoyl-[acyl-carrier protein] + NADP(+) | intracellular | 1.3.1.10, 2.3.1.85 | ABD1_05040 | -
MNXR36128_i: Decanoyl-[acyl-carrier protein]:malonyl-[acyl-carrier-protein] C-acyltransferase (decarboxylating) | CO(2) + 3-Oxododecanoyl-[acp] + holo-[acyl-carrier protein] <-> decanoyl-[acyl-carrier protein] + carboxyacetyl-[acyl-carrier protein] | intracellular | 2.3.1.179, 2.3.1.180, 2.3.1.41, 2.3.1.85, 2.3.1.86 | ABD1_04950 or ABD1_04920 or ABD1_08100 | -
MNXR1825_i: Decanoyl-[acyl-carrier protein]:malonyl-CoA C-acyltransferase(decarboxylating, oxoacyl- and enoyl-reducing) | H(+) + NADH(2-) + trans-Dec-2-enoyl-[acp] <-> decanoyl-[acyl-carrier protein] + NAD(+) | intracellular | 1.3.1.9, 2.3.1.86 | ABD1_05040 | -
MNXR1831_i: Tetradecanoyl-[acyl-carrier protein]:malonyl-CoA C-acyltransferase(decarboxylating, oxoacyl- and enoyl-reducing) | H(+) + NADH(2-) + trans-Tetradec-2-enoyl-[acp] <-> myristoyl-[acyl-carrier protein] + NAD(+) | intracellular | 1.3.1.9, 2.3.1.86 | ABD1_05040 | -
MNXR1847_i: Octanoyl-[acyl-carrier protein]:malonyl-CoA C-acyltransferase(decarboxylating, oxoacyl- and enoyl-reducing) | H(+) + NADH(2-) + trans-Oct-2-enoyl-[acp] <-> NAD(+) + octanoyl-[acyl-carrier protein] | intracellular | 1.3.1.9, 2.3.1.86 | ABD1_05040 | -
MNXR1845_i: Hexanoyl-[acyl-carrier protein]:malonyl-CoA C-acyltransferase(decarboxylating, oxoacyl- and enoyl-reducing) | H(+) + NADH(2-) + trans-Hex-2-enoyl-[acp] <-> Hexanoyl-[acp] + NAD(+) | intracellular | 1.3.1.9, 2.3.1.86 | ABD1_05040 | -
MNXR36126_i: hexanoyl-[acyl-carrier protein]:malonyl-[acyl-carrier-protein] C-acyltransferase (decarboxylating) | CO(2) + 3-Oxooctanoyl-[acp] + holo-[acyl-carrier protein] <-> carboxyacetyl-[acyl-carrier protein] + Hexanoyl-[acp] | intracellular | 2.3.1.179, 2.3.1.180, 2.3.1.41, 2.3.1.85, 2.3.1.86 | ABD1_04950 or ABD1_04920 or ABD1_08100 | -
MNXR1846_i: Hexanoyl-[acyl-carrier protein]:oxoacyl- and enoyl-reducing and thioester-hydrolysing) | H(+) + trans-Hex-2-enoyl-[acp] + NADPH <-> Hexanoyl-[acp] + NADP(+) | intracellular | 1.3.1.10, 2.3.1.85 | ABD1_05040 | -
MNXR1848_i: Octanoyl-[acyl-carrier protein]:malonyl-CoA C-acyltransferase(decarboxylating, oxoacyl- and enoyl-reducing and thioester-hydrolysing) | H(+) + trans-Oct-2-enoyl-[acp] + NADPH <-> NADP(+) + octanoyl-[acyl-carrier protein] | intracellular | 1.3.1.10, 2.3.1.85 | ABD1_05040 | -
MNXR1844_i: Butyryl-[acyl-carrier protein]:malonyl-CoA C-acyltransferase(decarboxylating, oxoacyl- and enoyl-reducing and thioester-hydrolysing) | H(+) + But-2-enoyl-[acyl-carrier protein] + NADPH <-> Butyryl-[acp] + NADP(+) | intracellular | 1.3.1.10 | ABD1_05040 | -
MNXR36125_i: butyryl-[acyl-carrier protein]:malonyl-[acyl-carrier-protein] C-acyltransferase (decarboxylating) | CO(2) + 3-Oxohexanoyl-[acp] + holo-[acyl-carrier protein] <-> carboxyacetyl-[acyl-carrier protein] + Butyryl-[acp] | intracellular | 2.3.1.179, 2.3.1.180, 2.3.1.41, 2.3.1.85, 2.3.1.86 | ABD1_04950 or ABD1_04920 or ABD1_08100 | -
MNXR1843_i: Butyryl-[acyl-carrier protein]:malonyl-CoA C-acyltransferase(decarboxylating, oxoacyl- and enoyl-reducing) | H(+) + NADH(2-) + But-2-enoyl-[acyl-carrier protein] <-> Butyryl-[acp] + NAD(+) | intracellular | 1.3.1.9, 2.3.1.86 | ABD1_05040 | -
MNXR36127_i: Octanoyl-[acyl-carrier protein]:malonyl-[acyl-carrier-protein] C-acyltransferase (decarboxylating) | CO(2) + 3-Oxodecanoyl-[acp] + holo-[acyl-carrier protein] <-> carboxyacetyl-[acyl-carrier protein] + octanoyl-[acyl-carrier protein] | intracellular | 2.3.1.179, 2.3.1.180, 2.3.1.41, 2.3.1.85, 2.3.1.86 | ABD1_04950 or ABD1_04920 or ABD1_08100 | -
MNXR35619_i: Malonyl-CoA:[acyl-carrier-protein] S-malonyltransferase | CoA + carboxyacetyl-[acyl-carrier protein] <-> malonyl-CoA(5-) + holo-[acyl-carrier protein] | intracellular | 2.3.1.0, 2.3.1.39, 2.3.1.85, 2.3.1.86 | ABD1_07730 or ABD1_14280 | -
MNXR36022_i: Acyl-[acyl-carrier-protein]:malonyl-[acyl-carrier-protein] C-acyltransferase (decarboxylating) | acetyl-[acyl-carrier protein] + carboxyacetyl-[acyl-carrier protein] <-> acetoacetyl-[acyl-carrier protein] + CO(2) + holo-[acyl-carrier protein] | intracellular | 2.3.1.179, 2.3.1.180, 2.3.1.41, 2.3.1.85, 2.3.1.86 | ABD1_04920 or ABD1_08100 or ABD1_04950 | -
MNXR358_i: Acetyl-CoA:carbon-dioxide ligase (ADP-forming) | H(+) + malonyl-CoA(5-) + ADP + phosphate <-> acetyl-CoA(4-) + ATP + bicarbonate | intracellular | 6.4.1.2 | ABD1_06140 or ABD1_20360 or ABD1_20370 or ABD1_28120 or ABD1_12950 | -
MNXR2003_i: Palmitate:CoA ligase (AMP-forming) | diphosphate(3-) + AMP + palmitoyl-CoA <-> palmitate + CoA + ATP | intracellular | 6.2.1.12, 6.2.1.3 | ABD1_01930 or ABD1_18410 | -

Genes: ABD1_05040, ABD1_19920, ABD1_04950, ABD1_04920, ABD1_08100, ABD1_04940, ABD1_07740, ABD1_14110, ABD1_18810, ABD1_20570, ABD1_07730, ABD1_14280, ABD1_01930, ABD1_18410, ABD1_06140, ABD1_20360, ABD1_20370, ABD1_28120, ABD1_12950, ABD1_28240